spheroidene and spheroidenone biosynthesis in Roseicyclus elongatus
Subsystem of Roseibacterium-elongatum (paromita98/RECONSTRUCTION-OF-GENOME-SCALE-METABOLIC-MODEL), a genome-scale metabolic model of Roseicyclus elongatus. It holds 13 reactions and 2 genes.

1. lycopene hydro-lyase (1-hydroxy-1,2-dihydrolycopene-forming), EC 4.2.1.131
   H2O + gamma-Carotene => 1'-Hydroxy-gamma-carotene  (cytosol)
   Genes: NZ_CP004372_1_1062845_1062018

2. lycopene hydro-lyase (1-hydroxy-1,2-dihydrolycopene-forming), EC 4.2.1.131
   H2O + Lycopene => Rhodopin  (cytosol)
   Genes: NZ_CP004372_1_1062845_1062018

3. S-adenosyl-L-methionine:demethylspheroidene O-methyltransferase, EC 2.1.1.210
   S-Adenosyl-L-methionine + Rhodopin <=> H+ + S-Adenosyl-homocysteine + 3,4-Dihydroanhydrorhodovibrin  (cytosol)
   Genes: NZ_CP004372_1_1065485_1066543

4. S-adenosyl-L-methionine:demethylspheroidene O-methyltransferase, EC 2.1.1.210
   S-Adenosyl-L-methionine + 3,4-Dehydrorhodopin <=> H+ + S-Adenosyl-homocysteine + Anhydrorhodovibrin  (cytosol)
   Genes: NZ_CP004372_1_1065485_1066543

5. S-adenosyl-L-methionine:demethylspheroidene O-methyltransferase, EC 2.1.1.210
   S-Adenosyl-L-methionine + Hydroxyspirilloxanthin <=> H+ + S-Adenosyl-homocysteine + Spirilloxanthin  (cytosol)
   Genes: NZ_CP004372_1_1065485_1066543

6. S-adenosyl-L-methionine:demethylspheroidene O-methyltransferase, EC 2.1.1.210
   S-Adenosyl-L-methionine + 3',4'-Dihydrorhodovibrin <=> H+ + S-Adenosyl-homocysteine + 3,4,3',4'-Tetrahydrospirilloxanthin  (cytosol)
   Genes: NZ_CP004372_1_1065485_1066543

7. S-adenosyl-L-methionine:demethylspheroidene O-methyltransferase, EC 2.1.1.210
   S-Adenosyl-L-methionine + Demethylspheroidene <=> H+ + S-Adenosyl-homocysteine + Spheroidene  (cytosol)
   Genes: NZ_CP004372_1_1065485_1066543

8. lycopene hydro-lyase (1-hydroxy-1,2-dihydrolycopene-forming), EC 4.2.1.131
   H2O + Spheroidene <=> Hydroxyspheroidene  (cytosol)
   Genes: NZ_CP004372_1_1062845_1062018

9. lycopene hydro-lyase (1-hydroxy-1,2-dihydrolycopene-forming), EC 4.2.1.131
   H2O + Anhydrorhodovibrin <=> Rhodovibrin  (cytosol)
   Genes: NZ_CP004372_1_1062845_1062018

10. lycopene hydro-lyase (1-hydroxy-1,2-dihydrolycopene-forming), EC 4.2.1.131
   H2O + 3,4-Dihydroanhydrorhodovibrin <=> 3',4'-Dihydrorhodovibrin  (cytosol)
   Genes: NZ_CP004372_1_1062845_1062018

11. lycopene hydro-lyase (1-hydroxy-1,2-dihydrolycopene-forming), EC 4.2.1.131
   H2O + Neurosporene => Chloroxanthin  (cytosol)
   Genes: NZ_CP004372_1_1062845_1062018

12. lycopene hydro-lyase (1-hydroxy-1,2-dihydrolycopene-forming), EC 4.2.1.131
   H2O + Spheroidenone <=> Hydroxyspheroidenone  (cytosol)
   Genes: NZ_CP004372_1_1062845_1062018

13. lycopene hydro-lyase (1-hydroxy-1,2-dihydrolycopene-forming), EC 4.2.1.131
   H2O + Chlorobactene => Hydroxychlorobactene  (cytosol)
   Genes: NZ_CP004372_1_1062845_1062018

Genes: NZ_CP004372_1_1062845_1062018, NZ_CP004372_1_1065485_1066543